Pathway: Biosynthesis of nucleotide sugars - Citrobacter sp. CRE-46
KEGG pathway cie01250
Organism: Citrobacter sp. CRE-46 (Prokaryotes > Bacteria > Enterobacteria > Citrobacter)
The steps and any description are KEGG's general ones. This genome's genes are matched to them by orthology.
Only part of this genome's gene assignments is listed here.
Class: Pathway map

UDP-MurNAc biosynthesis, Fru-6P => UDP-MurNAc (module M00995, complete in this genome)
1. D-Fructose 6-phosphate => D-Glucosamine 6-phosphate. L-Glutamine + D-Fructose 6-phosphate <=> L-Glutamate + D-Glucosamine 6-phosphate (R00768, EC 2.6.1.16). Catalysed by glutamine---fructose-6-phosphate transaminase (isomerizing): glmS (AN232_04360).
2. D-Glucosamine 6-phosphate => alpha-D-Glucosamine 1-phosphate. alpha-D-Glucosamine 1-phosphate <=> D-Glucosamine 6-phosphate (R02060, EC 5.4.2.10). Catalysed by phosphoglucosamine mutase: AN232_07350.
3. alpha-D-Glucosamine 1-phosphate => N-Acetyl-alpha-D-glucosamine 1-phosphate. Acetyl-CoA + alpha-D-Glucosamine 1-phosphate <=> CoA + N-Acetyl-alpha-D-glucosamine 1-phosphate (R05332, EC 2.3.1.157). Catalysed by bifunctional UDP-N-acetylglucosamine pyrophosphorylase / glucosamine-1-phosphate N-acetyltransferase: glmU (AN232_04355).
4. N-Acetyl-alpha-D-glucosamine 1-phosphate => UDP-N-acetyl-alpha-D-glucosamine. UTP + N-Acetyl-alpha-D-glucosamine 1-phosphate <=> Diphosphate + UDP-N-acetyl-alpha-D-glucosamine (R00416, EC 2.7.7.23). Catalysed by bifunctional UDP-N-acetylglucosamine pyrophosphorylase / glucosamine-1-phosphate N-acetyltransferase: glmU.
5. UDP-N-acetyl-alpha-D-glucosamine => UDP-N-acetyl-3-(1-carboxyvinyl)-D-glucosamine. Phosphoenolpyruvate + UDP-N-acetyl-alpha-D-glucosamine <=> UDP-N-acetyl-3-(1-carboxyvinyl)-D-glucosamine + Orthophosphate (R00660, EC 2.5.1.7). Catalysed by UDP-N-acetylglucosamine 1-carboxyvinyltransferase: murA (AN232_07275).
6. UDP-N-acetyl-3-(1-carboxyvinyl)-D-glucosamine => UDP-N-acetylmuramate. UDP-N-acetylmuramate + NAD+ <=> UDP-N-acetyl-3-(1-carboxyvinyl)-D-glucosamine + NADH + H+ (R03191, EC 1.3.1.98). Catalysed by UDP-N-acetylmuramate dehydrogenase: AN232_03085. Alternatively: UDP-N-acetylmuramate + NADP+ <=> UDP-N-acetyl-3-(1-carboxyvinyl)-D-glucosamine + NADPH + H+ (R03192, EC 1.3.1.98). Catalysed by UDP-N-acetylmuramate dehydrogenase: AN232_03085.

ADP-LDmanHep biosynthesis, sedoheptulose-7P => ADP-LDmanHep (module M00064, complete in this genome)
1. Sedoheptulose 7-phosphate <=> D-glycero-beta-D-manno-Heptose 7-phosphate (R05645, EC 5.3.1.28). Catalysed by D-sedoheptulose 7-phosphate isomerase: AN232_25300.
2. D-glycero-beta-D-manno-Heptose 7-phosphate => D-glycero-beta-D-manno-Heptose 1,7-bisphosphate. ATP + D-glycero-beta-D-manno-Heptose 7-phosphate <=> ADP + D-glycero-beta-D-manno-Heptose 1,7-bisphosphate (R05646, EC 2.7.1.167). Catalysed by D-beta-D-heptose 7-phosphate kinase / D-beta-D-heptose 1-phosphate adenosyltransferase: AN232_08070.
3. D-glycero-beta-D-manno-Heptose 1,7-bisphosphate => D-glycero-beta-D-manno-Heptose 1-phosphate. D-glycero-beta-D-manno-Heptose 1,7-bisphosphate + H2O <=> D-glycero-beta-D-manno-Heptose 1-phosphate + Orthophosphate (R05647, EC 3.1.3.82). Catalysed by D-glycero-D-manno-heptose 1,7-bisphosphate phosphatase: AN232_25470.
4. D-glycero-beta-D-manno-Heptose 1-phosphate => ADP-D-glycero-beta-D-manno-heptose. ATP + D-glycero-beta-D-manno-Heptose 1-phosphate <=> Diphosphate + ADP-D-glycero-beta-D-manno-heptose (R05644, EC 2.7.7.70). Catalysed by D-beta-D-heptose 7-phosphate kinase / D-beta-D-heptose 1-phosphate adenosyltransferase: AN232_08070.
5. ADP-D-glycero-beta-D-manno-heptose <=> ADP-L-glycero-beta-D-manno-heptose (R05176, EC 5.1.3.20). Catalysed by ADP-L-glycero-D-manno-heptose 6-epimerase: AN232_05105.

CMP-KDO biosynthesis, ribulose-5P => CMP-KDO (module M00063, complete in this genome)
1. D-Ribulose 5-phosphate => D-Arabinose 5-phosphate. D-Arabinose 5-phosphate <=> D-Ribulose 5-phosphate (R01530, EC 5.3.1.13). Catalysed by arabinose-5-phosphate isomerase: AN232_07235.
2. D-Arabinose 5-phosphate => 3-Deoxy-D-manno-octulosonate 8-phosphate. 3-Deoxy-D-manno-octulosonate 8-phosphate + Orthophosphate <=> Phosphoenolpyruvate + D-Arabinose 5-phosphate + H2O (R03254, EC 2.5.1.55). Catalysed by 2-dehydro-3-deoxyphosphooctonate aldolase (KDO 8-P synthase): AN232_16640.
3. 3-Deoxy-D-manno-octulosonate 8-phosphate => 3-Deoxy-D-manno-octulosonate. 3-Deoxy-D-manno-octulosonate 8-phosphate + H2O <=> 3-Deoxy-D-manno-octulosonate + Orthophosphate (R03350, EC 3.1.3.45). Catalysed by 3-deoxy-D-manno-octulosonate 8-phosphate phosphatase (KDO 8-P phosphatase): kdsC (AN232_07230).
4. 3-Deoxy-D-manno-octulosonate => CMP-3-deoxy-D-manno-octulosonate. CTP + 3-Deoxy-D-manno-octulosonate <=> Diphosphate + CMP-3-deoxy-D-manno-octulosonate (R03351, EC 2.7.7.38). Catalysed by 3-deoxy-manno-octulosonate cytidylyltransferase (CMP-KDO synthetase): AN232_21815.

Und-P-alpha-L-Ara4N biosynthesis, UDP-Glc => UDP-L-Ara4FN => Und-P-alpha-L-Ara4N (module M00761, complete in this genome)
1. UDP-glucose => UDP-glucuronate. UDP-glucose + H2O + 2 NAD+ <=> UDP-glucuronate + 2 NADH + 2 H+ (R00286, EC 1.1.1.22). Catalysed by UDPglucose 6-dehydrogenase: AN232_13770.
2. UDP-glucuronate => UDP-L-Ara4O. UDP-glucuronate + NAD+ <=> UDP-L-Ara4O + CO2 + NADH + H+ (R07658, EC 1.1.1.305). Catalysed by UDP-4-amino-4-deoxy-L-arabinose formyltransferase / UDP-glucuronic acid dehydrogenase (UDP-4-keto-hexauronic acid decarboxylating): AN232_12520.
3. UDP-L-Ara4O => UDP-L-Ara4N. UDP-L-Ara4O + L-Glutamate <=> UDP-L-Ara4N + 2-Oxoglutarate (R07659, EC 2.6.1.87). Catalysed by UDP-4-amino-4-deoxy-L-arabinose-oxoglutarate aminotransferase: AN232_12530.
4. UDP-L-Ara4N => UDP-L-Ara4FN. 10-Formyltetrahydrofolate + UDP-L-Ara4N <=> Tetrahydrofolate + UDP-L-Ara4FN (R07660, EC 2.1.2.13). Catalysed by UDP-4-amino-4-deoxy-L-arabinose formyltransferase / UDP-glucuronic acid dehydrogenase (UDP-4-keto-hexauronic acid decarboxylating): AN232_12520.
5. UDP-L-Ara4FN => Undecaprenyl phosphate alpha-L-Ara4FN. UDP-L-Ara4FN + di-trans,poly-cis-Undecaprenyl phosphate <=> Undecaprenyl phosphate alpha-L-Ara4FN + UDP (R07661, EC 2.4.2.53). Catalysed by undecaprenyl-phosphate 4-deoxy-4-formamido-L-arabinose transferase: AN232_12525.
6. Undecaprenyl phosphate alpha-L-Ara4FN => Undecaprenyl phosphate alpha-L-Ara4N. Undecaprenyl phosphate alpha-L-Ara4FN + H2O <=> Undecaprenyl phosphate alpha-L-Ara4N + Formate (R07662, EC 3.5.1.-). Catalysed by undecaprenyl phosphate-alpha-L-ara4FN deformylase: AN232_12515.

dTDP-L-Rha biosynthesis, Glc-1P => dTDP-L-Rha (module M00793, complete in this genome)
1. D-Glucose 1-phosphate => dTDP-glucose. dTTP + D-Glucose 1-phosphate <=> Diphosphate + dTDP-glucose (R02328, EC 2.7.7.24). Catalysed by glucose-1-phosphate thymidylyltransferase: AN232_13705, AN232_31125.
2. dTDP-glucose => dTDP-4-oxo-6-deoxy-D-glucose. dTDP-glucose <=> dTDP-4-oxo-6-deoxy-D-glucose + H2O (R06513, EC 4.2.1.46). Catalysed by dTDP-glucose 4,6-dehydratase: rfbB (AN232_13695), rfbB (AN232_31135).
3. dTDP-4-oxo-6-deoxy-D-glucose <=> dTDP-4-dehydro-beta-L-rhamnose (R06514, EC 5.1.3.13). Catalysed by dTDP-4-dehydrorhamnose 3,5-epimerase: rfbC (AN232_13710), rfbC (AN232_31115).
4. dTDP-4-dehydro-beta-L-rhamnose => dTDP-L-rhamnose. dTDP-L-rhamnose + NADP+ <=> dTDP-4-dehydro-beta-L-rhamnose + NADPH + H+ (R02777, EC 1.1.1.133). Catalysed by dTDP-4-dehydrorhamnose reductase: AN232_13700, AN232_31130.

UDP-L-FucNAc biosynthesis, UDP-GlcNAc => UDP-L-FucNAc (module M00923, complete in this genome)
1. UDP-N-acetyl-alpha-D-glucosamine => UDP-2-acetamido-2,6-dideoxy-beta-L-arabino-hexos-4-ulose. UDP-N-acetyl-alpha-D-glucosamine <=> UDP-2-acetamido-2,6-dideoxy-beta-L-arabino-hexos-4-ulose + H2O (R09697, EC 4.2.1.115). Catalysed by UDP-N-acetylglucosamine 4,6-dehydratase: fnlA (AN232_13730), fnlA (AN232_31055).
2. UDP-2-acetamido-2,6-dideoxy-beta-L-arabino-hexos-4-ulose <=> UDP-2-acetamido-2,6-dideoxy-beta-L-lyxo-4-hexulose (R12553, EC 1.1.1.367). Catalysed by UDP-2-acetamido-2,6-beta-L-arabino-hexul-4-ose reductase: AN232_13735, AN232_31060.
3. UDP-2-acetamido-2,6-dideoxy-beta-L-lyxo-4-hexulose => UDP-2-acetamido-2,6-dideoxy-beta-L-talose. UDP-2-acetamido-2,6-dideoxy-beta-L-lyxo-4-hexulose + NADPH + H+ <=> UDP-2-acetamido-2,6-dideoxy-beta-L-talose + NADP+ (R12552, EC 1.1.1.367). Catalysed by UDP-2-acetamido-2,6-beta-L-arabino-hexul-4-ose reductase: AN232_13735, AN232_31060.
4. UDP-2-acetamido-2,6-dideoxy-beta-L-talose <=> UDP-N-acetyl-beta-L-fucosamine (R10676, EC 5.1.3.28). Catalysed by UDP-N-acetyl-L-fucosamine synthase: AN232_13740, AN232_31065.

dTDP-D-Fuc4NAc biosynthesis, Glc-1P => dTDP-D-Fuc4NAc (module M01025, complete in this genome)
1. D-Glucose 1-phosphate => dTDP-glucose. Reaction R02328 (AN232_13705, AN232_31125), as in step 1 of module M00793.
2. dTDP-glucose => dTDP-4-oxo-6-deoxy-D-glucose. Reaction R06513 (rfbB), as in step 2 of module M00793.
3. dTDP-4-oxo-6-deoxy-D-glucose => dTDP-4-amino-4,6-dideoxy-D-galactose. dTDP-4-amino-4,6-dideoxy-D-galactose + 2-Oxoglutarate <=> dTDP-4-oxo-6-deoxy-D-glucose + L-Glutamate (R04438, EC 2.6.1.59). Catalysed by dTDP-4-amino-4,6-dideoxygalactose transaminase: AN232_04055.
4. dTDP-4-amino-4,6-dideoxy-D-galactose => dTDP-4-acetamido-4,6-dideoxy-alpha-D-galactose. Acetyl-CoA + dTDP-4-amino-4,6-dideoxy-D-galactose <=> CoA + dTDP-4-acetamido-4,6-dideoxy-alpha-D-galactose (R10142, EC 2.3.1.210). Catalysed by dTDP-4-amino-4,6-dideoxy-D-galactose acyltransferase: AN232_04060.

UDP-Glc biosynthesis, Glc => UDP-Glc (module M00549, complete in this genome)
1. alpha-D-Glucose => alpha-D-Glucose 6-phosphate. ATP + alpha-D-Glucose <=> ADP + alpha-D-Glucose 6-phosphate (R01786, EC 2.7.1.2). Catalysed by glucokinase: AN232_11755.
2. alpha-D-Glucose 6-phosphate => D-Glucose 1-phosphate. D-Glucose 1-phosphate <=> alpha-D-Glucose 6-phosphate (R00959, EC 5.4.2.2). Catalysed by phosphoglucomutase: AN232_22905.
3. D-Glucose 1-phosphate => UDP-glucose. UTP + D-Glucose 1-phosphate <=> Diphosphate + UDP-glucose (R00289, EC 2.7.7.9). Catalysed by UTP--glucose-1-phosphate uridylyltransferase: AN232_13690, AN232_16770.

GDP-Man biosynthesis, Fru-6P => GDP-Man (module M01000, complete in this genome)
1. D-Fructose 6-phosphate <=> D-Mannose 6-phosphate. D-Mannose 6-phosphate <=> D-Fructose 6-phosphate (R00772, EC 5.3.1.8). Catalysed by mannose-6-phosphate isomerase: AN232_18455.
2. D-Mannose 6-phosphate <=> D-Mannose 1-phosphate (R01818, EC 5.4.2.8). Catalysed by phosphomannomutase: AN232_13655.
3. D-Mannose 1-phosphate => GDP-mannose. GTP + D-Mannose 1-phosphate <=> Diphosphate + GDP-mannose (R00885, EC 2.7.7.13). Catalysed by mannose-1-phosphate guanylyltransferase: manC (AN232_13650).

UDP-Gal biosynthesis, Gal => UDP-Gal (module M00554, complete in this genome)
1. alpha-D-Galactose => alpha-D-Galactose 1-phosphate. ATP + alpha-D-Galactose <=> ADP + alpha-D-Galactose 1-phosphate (R01092, EC 2.7.1.6). Catalysed by galactokinase: AN232_22560.
2. alpha-D-Galactose 1-phosphate => UDP-alpha-D-galactose. UDP-glucose + alpha-D-Galactose 1-phosphate <=> D-Glucose 1-phosphate + UDP-alpha-D-galactose (R00955, EC 2.7.7.12). Catalysed by UDPglucose--hexose-1-phosphate uridylyltransferase: AN232_22555.

GDP-L-Fuc biosynthesis, GDP-Man => GDP-L-Fuc (module M01016, complete in this genome)
1. GDP-mannose => GDP-4-dehydro-6-deoxy-D-mannose. GDP-mannose <=> GDP-4-dehydro-6-deoxy-D-mannose + H2O (R00888, EC 4.2.1.47). Catalysed by GDPmannose 4,6-dehydratase: gmd (AN232_13630).
2. GDP-4-dehydro-6-deoxy-D-mannose => GDP-L-fucose. GDP-L-fucose + NADP+ <=> GDP-4-dehydro-6-deoxy-D-mannose + NADPH + H+ (R05692, EC 1.1.1.271). Catalysed by GDP-L-fucose synthase: AN232_13635.

UDP-ManNAcA biosynthesis, UDP-GlcNAc => UDP-ManNAcA (module M01014, complete in this genome)
1. UDP-N-acetyl-alpha-D-glucosamine <=> UDP-N-acetyl-D-mannosamine (R00420, EC 5.1.3.14). Catalysed by UDP-N-acetylglucosamine 2-epimerase (non-hydrolysing): AN232_04070.
2. UDP-N-acetyl-D-mannosamine => UDP-N-acetyl-D-mannosaminouronate. UDP-N-acetyl-D-mannosamine + 2 NAD+ + H2O <=> UDP-N-acetyl-D-mannosaminouronate + 2 NADH + 2 H+ (R03317, EC 1.1.1.336). Catalysed by UDP-N-acetyl-D-mannosaminuronic acid dehydrogenase: AN232_04065.

GDP-DDmanHep biosynthesis, sedoheptulose-7P => GDP-DDmanHep (module M01028, partly present)
1. Sedoheptulose 7-phosphate <=> D-glycero-alpha-D-manno-Heptose 7-phosphate (R09769, EC 5.3.1.28). Catalysed by D-sedoheptulose 7-phosphate isomerase: AN232_25300.
2. D-glycero-alpha-D-manno-Heptose 7-phosphate => D-glycero-alpha-D-manno-Heptose 1,7-bisphosphate. Reaction R09770.
3. D-glycero-alpha-D-manno-Heptose 1,7-bisphosphate => D-glycero-alpha-D-manno-Heptose 1-phosphate. D-glycero-alpha-D-manno-Heptose 1,7-bisphosphate + H2O <=> D-glycero-alpha-D-manno-Heptose 1-phosphate + Orthophosphate (R09771, EC 3.1.3.83). Catalysed by D-glycero-D-manno-heptose 1,7-bisphosphate phosphatase: AN232_25470.
4. D-glycero-alpha-D-manno-Heptose 1-phosphate => GDP-D-glycero-alpha-D-manno-heptose. Reaction R09772.

Further reactions
  UDP-N-acetyl-alpha-D-glucosamine => UDP-2-acetamido-4-dehydro-2,6-dideoxyglucose. UDP-N-acetyl-alpha-D-glucosamine <=> UDP-2-acetamido-4-dehydro-2,6-dideoxyglucose + H2O (R10266, EC 4.2.1.135). Catalysed by UDP-N-acetylglucosamine 4,6-dehydratase: AN232_13760.
  1,6-Anhydro-N-acetyl-beta-muramate => N-Acetylmuramic acid 6-phosphate. ATP + 1,6-Anhydro-N-acetyl-beta-muramate + H2O <=> ADP + N-Acetylmuramic acid 6-phosphate (R12755, EC 2.7.1.170). Catalysed by anhydro-N-acetylmuramic acid kinase: AN232_18605.
  N-Acetyl-D-glucosamine => N-Acetyl-D-glucosamine 6-phosphate. ATP + N-Acetyl-D-glucosamine <=> ADP + N-Acetyl-D-glucosamine 6-phosphate (R01201, EC 2.7.1.59). Catalysed by N-acetylglucosamine kinase: AN232_19965.
  UDP-glucuronate <=> UDP-D-galacturonate (R01385, EC 5.1.3.6). Catalysed by UDP-glucuronate 4-epimerase: AN232_13785.
  UDP-glucose <=> UDP-alpha-D-galactose (R00291, EC 5.1.3.2). Catalysed by UDP-glucose 4-epimerase: galE (AN232_10305), galE (AN232_22550).
  D-Glucose 1-phosphate => ADP-glucose. ATP + D-Glucose 1-phosphate <=> Diphosphate + ADP-glucose (R00948, EC 2.7.7.27). Catalysed by glucose-1-phosphate adenylyltransferase: glgC (AN232_06075).
  alpha-D-Glucose 6-phosphate <=> D-Fructose 6-phosphate (R13199, EC 5.3.1.9). Catalysed by glucose-6-phosphate isomerase: AN232_02730.
  D-Fructose => D-Fructose 6-phosphate. ATP + D-Fructose <=> ADP + D-Fructose 6-phosphate (R00760, EC 2.7.1.4). Catalysed by fructokinase: AN232_03815, AN232_24430, AN232_24920, AN232_28615.

Modules complete in this genome
  CMP-KDO biosynthesis, ribulose-5P => CMP-KDO (M00063)
  ADP-LDmanHep biosynthesis, sedoheptulose-7P => ADP-LDmanHep (M00064)
  UDP-Glc biosynthesis, Glc => UDP-Glc (M00549)
  Und-P-alpha-L-Ara4N biosynthesis, UDP-Glc => UDP-L-Ara4FN => Und-P-alpha-L-Ara4N (M00761)
  UDP-Gal biosynthesis, Gal => UDP-Gal (M00554)
  dTDP-L-Rha biosynthesis, Glc-1P => dTDP-L-Rha (M00793)
  UDP-L-FucNAc biosynthesis, UDP-GlcNAc => UDP-L-FucNAc (M00923)
  UDP-GlcNAc biosynthesis, prokaryotes, Fru-6P => UDP-GlcNAc (M00909)
  UDP-MurNAc biosynthesis, Fru-6P => UDP-MurNAc (M00995)
  GDP-L-Fuc biosynthesis, GDP-Man => GDP-L-Fuc (M01016)
  UDP-GlcA/GalA biosynthesis, UDP-Glc => UDP-GlcA => UDP-GalA (M00999)
  UDP-ManNAcA biosynthesis, UDP-GlcNAc => UDP-ManNAcA (M01014)
  dTDP-D-Fuc4NAc biosynthesis, Glc-1P => dTDP-D-Fuc4NAc (M01025)
  GDP-Man biosynthesis, Fru-6P => GDP-Man (M01000)
